Pathway: Pentose phosphate pathway - Halomicrobium sp. ZPS1
KEGG pathway hazp00030
Organism: Halomicrobium sp. ZPS1 (Prokaryotes > Archaea > Methanobacteriota > Halomicrobium)
Projected from a reference pathway through KEGG orthologs, so not all of it need apply to this organism.
Class: Metabolism > Carbohydrate metabolism

The pentose phosphate pathway is a process of glucose turnover that produces NADPH as reducing equivalents and pentoses as essential parts of nucleotides. There are two different phases in the pathway. One is irreversible oxidative phase in which glucose-6P is converted to ribulose-5P by oxidative decarboxylation, and NADPH is generated. The other is reversible non-oxidative phase in which phosphorylated sugars are interconverted to generate xylulose-5P, ribulose-5P, and ribose-5P. Phosphoribosyl pyrophosphate (PRPP) formed from ribose-5P is an activated compound used in the biosynthesis of histidine and purine/pyrimidine nucleotides. This pathway map also shows the Entner-Doudoroff pathway where 6-P-gluconate is dehydrated and then cleaved into pyruvate and glyceraldehyde-3P.

[Pentose phosphate pathway, oxidative phase, glucose-6P => ribulose-5P (module M00006, complete in this genome)]
1) beta-D-Glucose 6-phosphate => D-Glucono-1,5-lactone 6-phosphate. beta-D-Glucose 6-phosphate + NAD+ <=> D-Glucono-1,5-lactone 6-phosphate + NADH + H+ (R10907, EC 1.1.1.388). Catalysed by NAD+ dependent glucose-6-phosphate dehydrogenase: GBQ70_06030.
2) D-Glucono-1,5-lactone 6-phosphate => 6-Phospho-D-gluconate. D-Glucono-1,5-lactone 6-phosphate + H2O <=> 6-Phospho-D-gluconate (R02035, EC 3.1.1.31). Catalysed by 6-phosphogluconolactonase: GBQ70_00465.
3) 6-Phospho-D-gluconate => D-Ribulose 5-phosphate. 6-Phospho-D-gluconate + NADP+ <=> D-Ribulose 5-phosphate + CO2 + NADPH + H+ (R01528, EC 1.1.1.44). Catalysed by 6-phosphogluconate dehydrogenase: GBQ70_05315. Alternatively: 6-Phospho-D-gluconate + NAD+ <=> D-Ribulose 5-phosphate + CO2 + NADH + H+ (R10221, EC 1.1.1.343). Catalysed by 6-phosphogluconate dehydrogenase: GBQ70_05315.

[Semi-phosphorylative Entner-Doudoroff pathway, gluconate => glycerate-3P (module M00308, complete in this genome)]
1) D-Gluconic acid => 2-Dehydro-3-deoxy-D-gluconate. D-Gluconic acid <=> 2-Dehydro-3-deoxy-D-gluconate + H2O (R01538, EC 4.2.1.140). Catalysed by gluconate/galactonate dehydratase: GBQ70_04885, GBQ70_14430.
2) 2-Dehydro-3-deoxy-D-gluconate => 2-Dehydro-3-deoxy-6-phospho-D-gluconate. ATP + 2-Dehydro-3-deoxy-D-gluconate <=> ADP + 2-Dehydro-3-deoxy-6-phospho-D-gluconate (R01541, EC 2.7.1.45). Catalysed by 2-dehydro-3-deoxygluconokinase: GBQ70_05165, GBQ70_15705.
3) 2-Dehydro-3-deoxy-6-phospho-D-gluconate <=> D-Glyceraldehyde 3-phosphate + Pyruvate (R05605, EC 4.1.2.14, 4.1.2.55). Catalysed by 2-dehydro-3-deoxyphosphogluconate aldolase / (4S)-4-hydroxy-2-oxoglutarate aldolase: eda (GBQ70_09310).
4) D-Glyceraldehyde 3-phosphate => 3-Phospho-D-glyceroyl phosphate. D-Glyceraldehyde 3-phosphate + Orthophosphate + NAD+ <=> 3-Phospho-D-glyceroyl phosphate + NADH + H+ (R01061, EC 1.2.1.12, 1.2.1.59). Catalysed by glyceraldehyde 3-phosphate dehydrogenase (phosphorylating): gap (GBQ70_06440); glyceraldehyde-3-phosphate dehydrogenase (NAD(P)+) (phosphorylating): GBQ70_05770. Alternatively: D-Glyceraldehyde 3-phosphate + Orthophosphate + NADP+ <=> 3-Phospho-D-glyceroyl phosphate + NADPH + H+ (R01063, EC 1.2.1.59). Catalysed by glyceraldehyde-3-phosphate dehydrogenase (NAD(P)+) (phosphorylating): GBQ70_05770.
5) 3-Phospho-D-glyceroyl phosphate => 3-Phospho-D-glycerate. ATP + 3-Phospho-D-glycerate <=> ADP + 3-Phospho-D-glyceroyl phosphate (R01512, EC 2.7.2.3). Catalysed by phosphoglycerate kinase: pgk (GBQ70_05795).

[Pentose phosphate pathway (Pentose phosphate cycle) (module M00004, partly present)]
1) beta-D-Glucose 6-phosphate => D-Glucono-1,5-lactone 6-phosphate. Reaction R10907 (GBQ70_06030), as in step 1 of module M00006.
2) D-Glucono-1,5-lactone 6-phosphate => 6-Phospho-D-gluconate. Reaction R02035 (GBQ70_00465), as in step 2 of module M00006.
3) 6-Phospho-D-gluconate => D-Ribulose 5-phosphate. Reaction R01528 (GBQ70_05315), as in step 3 of module M00006. Alternatively: Reaction R10221 (GBQ70_05315), as in step 3 of module M00006.
4) D-Ribulose 5-phosphate <=> D-Xylulose 5-phosphate. Reaction R01529. No gene is listed for this step.
5) From the product of step 3: D-Ribulose 5-phosphate <=> D-Ribose 5-phosphate. D-Ribose 5-phosphate <=> D-Ribulose 5-phosphate (R01056, EC 5.3.1.6). Catalysed by ribose 5-phosphate isomerase A: rpiA (GBQ70_08840).
6) D-Ribose 5-phosphate + D-Xylulose 5-phosphate <=> Sedoheptulose 7-phosphate + D-Glyceraldehyde 3-phosphate. Reaction R01641. No gene is listed for this step.
7) Sedoheptulose 7-phosphate + D-Glyceraldehyde 3-phosphate <=> D-Erythrose 4-phosphate + D-Fructose 6-phosphate. Reaction R08575. No gene is listed for this step.
8) D-Erythrose 4-phosphate + D-Xylulose 5-phosphate <=> D-Fructose 6-phosphate + D-Glyceraldehyde 3-phosphate. Reaction R01067. No gene is listed for this step.
9) D-Fructose 6-phosphate <=> alpha-D-Glucose 6-phosphate. alpha-D-Glucose 6-phosphate <=> D-Fructose 6-phosphate (R13199, EC 5.3.1.9). Catalysed by glucose-6-phosphate isomerase: GBQ70_09745.
10) alpha-D-Glucose 6-phosphate <=> beta-D-Glucose 6-phosphate (R02739, EC 5.3.1.9). Catalysed by glucose-6-phosphate isomerase: GBQ70_09745.

[Further reactions]
  D-Fructose 1,6-bisphosphate <=> D-Glyceraldehyde 3-phosphate. D-Fructose 1,6-bisphosphate <=> Glycerone phosphate + D-Glyceraldehyde 3-phosphate (R01068, EC 4.1.2.13). Catalysed by fructose-bisphosphate aldolase, class I: GBQ70_00605, GBQ70_01830; fructose-bisphosphate aldolase / 2-amino-3,7-dideoxy-D-threo-hept-6-ulosonate synthase: GBQ70_02445.
  D-Ribose 5-phosphate <=> 5-Phospho-alpha-D-ribose 1-diphosphate. ATP + D-Ribose 5-phosphate <=> AMP + 5-Phospho-alpha-D-ribose 1-diphosphate (R01049, EC 2.7.6.1). Catalysed by ribose-phosphate pyrophosphokinase: prs (GBQ70_07715).
  D-Fructose 1,6-bisphosphate => D-Fructose 6-phosphate. D-Fructose 1,6-bisphosphate + H2O <=> D-Fructose 6-phosphate + Orthophosphate (R00762, EC 3.1.3.11). Catalysed by fructose-1,6-bisphosphatase I: GBQ70_01835.
  alpha-D-Glucose 6-phosphate <=> beta-D-Fructose 6-phosphate (R02740, EC 5.3.1.9). Catalysed by glucose-6-phosphate isomerase: GBQ70_09745.
  D-Glucose => D-Glucono-1,5-lactone. D-Glucose + Quinone <=> D-Glucono-1,5-lactone + Hydroquinone (R00305, EC 1.1.5.9). Catalysed by glucose dehydrogenase: GBQ70_15040.
  alpha-D-Ribose 1-phosphate <=> D-Ribose 5-phosphate (R01057, EC 5.4.2.2, 5.4.2.7). Catalysed by phosphomannomutase / phosphoglucomutase: glmM (GBQ70_07435); phosphopentomutase: GBQ70_01005.
  2-Deoxy-D-ribose 1-phosphate <=> 2-Deoxy-D-ribose 5-phosphate (R02749, EC 5.4.2.7). Catalysed by phosphopentomutase: GBQ70_01005.
  2-Deoxy-D-ribose 5-phosphate <=> D-Glyceraldehyde 3-phosphate. 2-Deoxy-D-ribose 5-phosphate <=> D-Glyceraldehyde 3-phosphate + Acetaldehyde (R01066, EC 4.1.2.4). Catalysed by deoxyribose-phosphate aldolase: deoC (GBQ70_10745).
  D-Ribose 1,5-bisphosphate <=> D-Ribulose 1,5-bisphosphate (R10555, EC 5.3.1.29). Catalysed by ribose 1,5-bisphosphate isomerase: GBQ70_01105.
  D-Glucosaminate-6-phosphate => 2-Dehydro-3-deoxy-6-phospho-D-gluconate. D-Glucosaminate-6-phosphate <=> 2-Dehydro-3-deoxy-6-phospho-D-gluconate + Ammonia (R10408, EC 4.3.1.29). Catalysed by D-glucosaminate-6-phosphate ammonia-lyase: GBQ70_03785.
  alpha-D-Ribose 1-phosphate => D-Ribose 1,5-bisphosphate. alpha-D-Ribose 1-phosphate + ATP <=> D-Ribose 1,5-bisphosphate + ADP (R13089, EC 2.7.1.239). Catalysed by alpha-D-ribose-1-phosphate 5-kinase (ATP): GBQ70_01120.

[Other genes on the map]
  GBQ70_14510: alcohol dehydrogenase catalytic domain-containing protein [K22969; EC 1.1.1.47]

[Compounds on the reference map, across all species]
Pyruvate; D-Glucose; D-Fructose 6-phosphate; D-Ribose 5-phosphate; D-Glyceraldehyde 3-phosphate; 5-Phospho-alpha-D-ribose 1-diphosphate; D-Ribose; 3-Phospho-D-glycerate; D-Glucono-1,5-lactone; D-Ribulose 5-phosphate; 2-Dehydro-3-deoxy-D-gluconate; beta-D-Glucose; D-Xylulose 5-phosphate; D-Gluconic acid; D-Glycerate; D-Erythrose 4-phosphate; 6-Phospho-D-gluconate; D-Fructose 1,6-bisphosphate; D-Glyceraldehyde; alpha-D-Ribose 1-phosphate; 2-Phospho-D-glycerate; alpha-D-Glucose 6-phosphate; 2-Deoxy-D-ribose 1-phosphate; 2-Deoxy-D-ribose 5-phosphate; D-Ribose 1,5-bisphosphate; beta-D-Glucose 6-phosphate; D-Ribulose 1,5-bisphosphate; 6-Phospho-2-dehydro-D-gluconate; D-Glucono-1,5-lactone 6-phosphate; Deoxyribose; Sedoheptulose; 2-Amino-2-deoxy-D-gluconate; 2-Dehydro-3-deoxy-6-phospho-D-gluconate; Sedoheptulose 7-phosphate; D-arabino-Hex-3-ulose 6-phosphate; 2-Keto-D-gluconic acid; D-Glucosaminate-6-phosphate

[Modules complete in this genome]
  PRPP biosynthesis, ribose-5P => PRPP (M00005)
  Pentose phosphate pathway, oxidative phase, glucose-6P => ribulose-5P (M00006)
  Semi-phosphorylative Entner-Doudoroff pathway, gluconate => glycerate-3P (M00308)
  Pentose bisphosphate pathway (nucleoside degradation), archaea, nucleoside/NMP => 3-PGA/glycerone phosphate (M00968)

[Related pathways]
  Glycolysis / Gluconeogenesis; Pentose and glucuronate interconversions; Galactose metabolism; Purine metabolism; Pyrimidine metabolism; Histidine metabolism; Glyoxylate and dicarboxylate metabolism; Vitamin B6 metabolism
